Pathway: Carbon fixation pathways in prokaryotes - Bradyrhizobium sp. BWA-3-5
KEGG pathway brab00720
Organism: Bradyrhizobium sp. BWA-3-5 (Prokaryotes > Bacteria > Alphaproteobacteria > Bradyrhizobium)
Derived from the reference map by orthology, which does not show that the pathway is active here.
Only part of this genome's gene assignments is listed here.
Class: Metabolism > Energy metabolism

[Reactions]
  Acetyl-CoA => Malonyl-CoA. ATP + Acetyl-CoA + HCO3- <=> ADP + Orthophosphate + Malonyl-CoA (R00742, EC 6.4.1.2). Catalysed by acetyl-CoA carboxylase, biotin carboxylase subunit: accC (RX331_20550), accC (RX331_23980); acetyl-CoA carboxylase carboxyl transferase subunit beta: accD (RX331_00435).
  Propanoyl-CoA => (S)-Methylmalonyl-CoA. ATP + Propanoyl-CoA + HCO3- <=> ADP + Orthophosphate + (S)-Methylmalonyl-CoA (R01859, EC 6.4.1.3). Catalysed by propionyl-CoA carboxylase: RX331_24360.
  Succinate <=> Fumarate. Quinone + Succinate <=> Hydroquinone + Fumarate (R02164, EC 1.3.5.1). Catalysed by succinate dehydrogenase flavoprotein subunit: sdhA (RX331_01585); succinate dehydrogenase membrane anchor subunit: sdhD (RX331_01590).
  Fumarate <=> (S)-Malate. (S)-Malate <=> Fumarate + H2O (R01082, EC 4.2.1.2). Catalysed by fumarate hydratase, class II: fumC (RX331_08370).
  Acetoacetyl-CoA => Acetyl-CoA. 2 Acetyl-CoA <=> CoA + Acetoacetyl-CoA (R00238, EC 2.3.1.9). Catalysed by acetyl-CoA C-acetyltransferase: RX331_15800.
  Pyruvate => Phosphoenolpyruvate. ATP + Pyruvate + Orthophosphate <=> AMP + Phosphoenolpyruvate + Diphosphate (R00206, EC 2.7.9.1). Catalysed by pyruvate, orthophosphate dikinase: ppdK (RX331_30835).
  Phosphoenolpyruvate => Oxaloacetate. Orthophosphate + Oxaloacetate <=> H2O + Phosphoenolpyruvate + CO2 (R00345, EC 4.1.1.31). Catalysed by phosphoenolpyruvate carboxylase: ppc (RX331_11290).
  Oxaloacetate => (S)-Malate. (S)-Malate + NAD+ <=> Oxaloacetate + NADH + H+ (R00342, EC 1.1.1.37). Catalysed by malate dehydrogenase: mdh (RX331_01900).
  Succinate => Succinyl-CoA. ATP + Succinate + CoA <=> ADP + Orthophosphate + Succinyl-CoA (R00405, EC 6.2.1.5). Catalysed by succinyl-CoA synthetase alpha subunit: sucD (RX331_01915); succinyl-CoA synthetase beta subunit: sucC (RX331_01905).
  10-Formyltetrahydrofolate => 5,10-Methenyltetrahydrofolate. 5,10-Methenyltetrahydrofolate + H2O <=> 10-Formyltetrahydrofolate + H+ (R01655, EC 3.5.4.9). Catalysed by methylenetetrahydrofolate dehydrogenase (NADP+) / methenyltetrahydrofolate cyclohydrolase: folD (RX331_01415).
  5,10-Methenyltetrahydrofolate => 5,10-Methylenetetrahydrofolate. 5,10-Methylenetetrahydrofolate + NADP+ <=> 5,10-Methenyltetrahydrofolate + NADPH (R01220, EC 1.5.1.5). Catalysed by methylenetetrahydrofolate dehydrogenase (NADP+) / methenyltetrahydrofolate cyclohydrolase: folD.
  Acetate => Acetyl-CoA. ATP + Acetate + CoA <=> AMP + Diphosphate + Acetyl-CoA (R00235, EC 6.2.1.1). Catalysed by acetyl-CoA synthetase: RX331_22210.
